# Fructose and mannose metabolism - Salmonella enterica subsp. enterica serovar Gallinarum 287/91
KEGG pathway seg00051
Organism: Salmonella enterica subsp. enterica serovar Gallinarum 287/91 (Prokaryotes > Bacteria > Enterobacteria > Salmonella)
Derived from the reference map by orthology, which does not show that the pathway is active here.
Class: Metabolism > Carbohydrate metabolism

GDP-Man biosynthesis, Fru-6P => GDP-Man (module M01000, complete in this genome):
Step 1: D-Fructose 6-phosphate <=> D-Mannose 6-phosphate. D-Mannose 6-phosphate <=> D-Fructose 6-phosphate (R00772, EC 5.3.1.8). Catalysed by mannose-6-phosphate isomerase: manA (SG1651).
Step 2: D-Mannose 6-phosphate <=> D-Mannose 1-phosphate (R01818, EC 5.4.2.8). Catalysed by phosphomannomutase: cpsG (SG2135), rfbK (SG2113).
Step 3: D-Mannose 1-phosphate => GDP-mannose. GTP + D-Mannose 1-phosphate <=> Diphosphate + GDP-mannose (R00885, EC 2.7.7.13). Catalysed by mannose-1-phosphate guanylyltransferase: manC (SG2136), rfbM (SG2114).

GDP-L-Fuc biosynthesis, GDP-Man => GDP-L-Fuc (module M01016, complete in this genome):
Step 1: GDP-mannose => GDP-4-dehydro-6-deoxy-D-mannose. GDP-mannose <=> GDP-4-dehydro-6-deoxy-D-mannose + H2O (R00888, EC 4.2.1.47). Catalysed by GDPmannose 4,6-dehydratase: gmd (SG2141).
Step 2: GDP-4-dehydro-6-deoxy-D-mannose => GDP-L-fucose. GDP-L-fucose + NADP+ <=> GDP-4-dehydro-6-deoxy-D-mannose + NADPH + H+ (R05692, EC 1.1.1.271). Catalysed by GDP-L-fucose synthase: wcaG (SG2140).

Further reactions:
* D-Fructose => D-Fructose 6-phosphate. ATP + D-Fructose <=> ADP + D-Fructose 6-phosphate (R00760, EC 2.7.1.4). Catalysed by fructokinase: yajF (SG0405).
* D-Fructose 6-phosphate => D-Fructose 1,6-bisphosphate. ATP + D-Fructose 6-phosphate <=> ADP + D-Fructose 1,6-bisphosphate (R00756, EC 2.7.1.11). Catalysed by 6-phosphofructokinase 1: pfkA (SG3359); 6-phosphofructokinase 2: pfkB (SG1790).
* D-Fructose 1,6-bisphosphate => D-Fructose 6-phosphate. D-Fructose 1,6-bisphosphate + H2O <=> D-Fructose 6-phosphate + Orthophosphate (R00762, EC 3.1.3.11). Catalysed by fructose-1,6-bisphosphatase II: glpX (SG3335); fructose-1,6-bisphosphatase I: fbp (SG4260).
* D-Fructose 1,6-bisphosphate <=> D-Glyceraldehyde 3-phosphate. D-Fructose 1,6-bisphosphate <=> Glycerone phosphate + D-Glyceraldehyde 3-phosphate (R01068, EC 4.1.2.13). Catalysed by fructose-bisphosphate aldolase, class II: fba (SG2963); fructose-bisphosphate aldolase, class I: fbaB (SG2174).
* D-Glyceraldehyde 3-phosphate <=> Glycerone phosphate (R01015, EC 5.3.1.1). Catalysed by triosephosphate isomerase (TIM): tpiA (SG3339).
* D-Fructose 1-phosphate <=> Glycerone phosphate + D-Glyceraldehyde (R02568, EC 4.1.2.13). Catalysed by fructose-bisphosphate aldolase, class II: fba; fructose-bisphosphate aldolase, class I: fbaB.
* D-Fructose 1-phosphate => D-Fructose 1,6-bisphosphate. ATP + D-Fructose 1-phosphate <=> ADP + D-Fructose 1,6-bisphosphate (R13203, EC 2.7.1.56). Catalysed by 1-phosphofructokinase: fruK (SG2242).
* D-Fructose => D-Fructose 1-phosphate. Protein N(pi)-phospho-L-histidine + D-Fructose <=> Protein histidine + D-Fructose 1-phosphate (R03232, EC 2.7.1.202). Catalysed by fructose PTS system EIIB component: fruA (SG2241).
* D-Mannose => D-Mannose 6-phosphate. Protein N(pi)-phospho-L-histidine + D-Mannose <=> Protein histidine + D-Mannose 6-phosphate (R02630, EC 2.7.1.191). Catalysed by mannose PTS system EIIA component: manX (SG1287); mannose PTS system EIIC component: manY (SG1286); mannose PTS system EIID component: manZ (SG1285).
* 2-(alpha-D-Mannosyl)-3-phosphoglycerate => 2-O-(alpha-D-Mannosyl)-D-glycerate. 2-(alpha-D-Mannosyl)-3-phosphoglycerate + H2O <=> 2-O-(alpha-D-Mannosyl)-D-glycerate + Orthophosphate (R05790, EC 3.1.3.70). Catalysed by mannosyl-3-phosphoglycerate phosphatase: yedP (SG1070).
* L-Rhamnose <=> L-Rhamnulose (R02437, EC 5.3.1.14). Catalysed by L-rhamnose isomerase: rhaA (SG3375).
* L-Rhamnulose => L-Rhamnulose 1-phosphate. ATP + L-Rhamnulose <=> ADP + L-Rhamnulose 1-phosphate (R03014, EC 2.7.1.5). Catalysed by rhamnulokinase: rhaB (SG3374).
* L-Rhamnulose 1-phosphate => (S)-Lactaldehyde + Glycerone phosphate. L-Rhamnulose 1-phosphate <=> Glycerone phosphate + (S)-Lactaldehyde (R02263, EC 4.1.2.19). Catalysed by rhamnulose-1-phosphate aldolase: rhaD (SG3376).
* L-Rhamnonate => 2-Dehydro-3-deoxy-L-rhamnonate. L-Rhamnonate <=> 2-Dehydro-3-deoxy-L-rhamnonate + H2O (R03774, EC 4.2.1.90). Catalysed by L-rhamnonate dehydratase: yfaW (SG2319).
* 2-Dehydro-3-deoxy-L-rhamnonate => (S)-Lactaldehyde. 2-Dehydro-3-deoxy-L-rhamnonate <=> (S)-Lactaldehyde + Pyruvate (R02261, EC 4.1.2.53). Catalysed by 2-dehydro-3-deoxy-L-rhamnonate aldolase: SG2317.
* alpha-D-Glucose <=> D-Fructose (R00878, EC 5.3.1.5). Catalysed by xylose isomerase: xylA (SG3771).
* D-Sorbitol => Sorbitol 6-phosphate. Protein N(pi)-phospho-L-histidine + D-Sorbitol <=> Protein histidine + Sorbitol 6-phosphate (R05820, EC 2.7.1.198). Catalysed by glucitol/sorbitol PTS system EIIA component: slrB (SG2737); glucitol/sorbitol PTS system EIIB component: srlE (SG2736); glucitol/sorbitol PTS system EIIC component: srlE (SG2736), srlA (SG2735).
* Sorbitol 6-phosphate <=> D-Fructose 6-phosphate. Sorbitol 6-phosphate + NAD+ <=> D-Fructose 6-phosphate + NADH + H+ (R07133, EC 1.1.1.140). Catalysed by sorbitol-6-phosphate 2-dehydrogenase: srlD (SG2738).
* L-Fucose <=> L-Fuculose (R03163, EC 5.3.1.25, 5.3.1.3). Catalysed by L-fucose/D-arabinose isomerase: fucI (SG2886).
* L-Fuculose => L-Fuculose 1-phosphate. ATP + L-Fuculose <=> ADP + L-Fuculose 1-phosphate (R03241, EC 2.7.1.51). Catalysed by L-fuculokinase: fucK (SG2887).
* L-Fuculose 1-phosphate => (S)-Lactaldehyde + Glycerone phosphate. L-Fuculose 1-phosphate <=> Glycerone phosphate + (S)-Lactaldehyde (R02262, EC 4.1.2.17). Catalysed by L-fuculose-phosphate aldolase: fucA (SG2884).
* D-Mannitol 1-phosphate <=> D-Fructose 6-phosphate. D-Mannitol 1-phosphate + NAD+ <=> D-Fructose 6-phosphate + NADH + H+ (R00758, EC 1.1.1.17). Catalysed by mannitol-1-phosphate 5-dehydrogenase: mtlD (SG3744).
* D-Mannitol 1-phosphate <=> Mannitol. D-Mannitol 1-phosphate + H2O <=> Mannitol + Orthophosphate (R02167, EC 3.1.3.22). Catalysed by mannitol-1-/sugar-/sorbitol-6-phosphatase: yfbT (SG2363); mannitol-1-/sugar-/sorbitol-6-/2-deoxyglucose-6-phosphatase: yniC (SG1794).
* Mannitol => D-Mannitol 1-phosphate. Protein N(pi)-phospho-L-histidine + Mannitol <=> Protein histidine + D-Mannitol 1-phosphate (R02704, EC 2.7.1.197). Catalysed by mannitol PTS system EIIA component: mtlA (SG3745).

Modules complete in this genome:
* GDP-L-Fuc biosynthesis, GDP-Man => GDP-L-Fuc (M01016)
* GDP-Man biosynthesis, Fru-6P => GDP-Man (M01000)
